Evidenced-Zma-Model_SEED_model (cropsinsilico/tissue-specific-FBA-models): thiosulfate disproportionation IV (rhodanese)
Organism: Zea mays
3 reactions and 9 genes.
The model file names no subsystems; reactions are grouped by the subsystem or pathway that their identifiers have in BiGG, VMH, KEGG or MetaCyc, so a group may be only a fragment of its pathway.

1. thiosulfate thiotransferase, EC 2.8.1.1
   H2S2O3 + Blausaeure <=> Sulfite + Thiocyanate + H+  (cytosol_0)
   Genes: GRMZM2G029262_T03.CDS or GRMZM2G048085_T04.CDS or GRMZM2G029262_T02.CDS or GRMZM2G029262_T01.CDS or GRMZM2G048085_T01.CDS or GRMZM2G048085_T03.CDS or GRMZM2G029262_T05.CDS or GRMZM2G029262_T04.CDS or GRMZM2G048085_T02.CDS

2. Thiosulfate sulfurtransferase m0, EC 2.8.1.1
   H2S2O3 + Blausaeure <=> Sulfite + Thiocyanate + H+  (mitochondria_0)
   Genes: GRMZM2G029262_T03.CDS or GRMZM2G029262_T05.CDS or GRMZM2G029262_T02.CDS or GRMZM2G029262_T04.CDS or GRMZM2G029262_T01.CDS

3. thiosulfate thiotransferase n0, EC 2.8.1.1
   H2S2O3 + Blausaeure <=> Sulfite + Thiocyanate + H+  (nucleus_0)
   Genes: GRMZM2G029262_T03.CDS or GRMZM2G029262_T05.CDS or GRMZM2G029262_T02.CDS or GRMZM2G029262_T04.CDS or GRMZM2G029262_T01.CDS